EMBL GEMs Microvirga massiliensis JC119: Threonine and Lysine Metabolism
Organism: Microvirga massiliensis JC119
13 reactions and 20 genes.
The model file names no subsystems; reactions are grouped by the subsystem or pathway that their identifiers have in BiGG, VMH, KEGG or MetaCyc, so a group may be only a fragment of its pathway.

1. Aspartate kinase (ASPK), EC 2.7.2.4
   L-Aspartate + ATP <=> 4-Phospho-L-aspartate + ADP  (cytosol)
   Genes: WP_046864242.1

2. Aspartate-semialdehyde dehydrogenase (ASAD), EC 1.2.1.11
   L-Aspartate 4-semialdehyde + NADP+ + Phosphate <=> 4-Phospho-L-aspartate + H+ + NADPH  (cytosol)
   Genes: WP_046861749.1

3. L-allo-threonine dehydrogenase (ATHRDHr), EC 1.1.1.381
   L-Allo-threonine + NADP+ <=> L-2-Amino-3-oxobutanoate + H+ + NADPH  (cytosol)
   Genes: WP_046869245.1

4. Homoserine dehydrogenase (NADPH) (HSDy), EC 1.1.1.3
   L-Homoserine + NADP+ <=> L-Aspartate 4-semialdehyde + H+ + NADPH  (cytosol)
   Genes: WP_046863539.1

5. Dihydrodipicolinate synthase (DHDPS)
   L-Aspartate 4-semialdehyde + Pyruvate => 2,3-Dihydrodipicolinate + H+ + 2 H2O  (cytosol)
   Genes: WP_046862541.1 or WP_046864915.1

6. Dihydrodipicolinate reductase (NADPH) (DHDPRy), EC 1.3.1.26
   2,3-Dihydrodipicolinate + H+ + NADPH => NADP+ + 2,3,4,5-Tetrahydrodipicolinate  (cytosol)
   Genes: WP_046862093.1 or WP_046864564.1

7. Tetrahydrodipicolinate succinylase (THDPS), EC 2.3.1.117
   H2O + Succinyl-CoA + 2,3,4,5-Tetrahydrodipicolinate => CoA + N-Succinyl-2-L-amino-6-oxoheptanedioate  (cytosol)
   Genes: WP_046862259.1 or WP_046863380.1

8. Succinyldiaminopimelate transaminase (SDPTA), EC 2.6.1.17
   2-Oxoglutarate + N-Succinyl-LL-2,6-diaminoheptanedioate <=> L-Glutamate + N-Succinyl-2-L-amino-6-oxoheptanedioate  (cytosol)
   Genes: WP_046861529.1 or WP_046862707.1 or WP_046865537.1

9. Homoserine kinase (HSK), EC 2.7.1.39
   ATP + L-Homoserine => ADP + H+ + O-Phospho-L-homoserine  (cytosol)
   Genes: WP_046866463.1

10. Threonine synthase (THRS), EC 4.2.3.1
   H2O + O-Phospho-L-homoserine => Phosphate + L-Threonine  (cytosol)
   Genes: WP_046866469.1

11. Succinyl-diaminopimelate desuccinylase (SDPDS), EC 3.5.1.18
   H2O + N-Succinyl-LL-2,6-diaminoheptanedioate => LL-2,6-Diaminoheptanedioate + Succinate  (cytosol)
   Genes: WP_046862260.1 or WP_046867149.1 or WP_046867392.1

12. Diaminopimelate epimerase (DAPE), EC 5.1.1.7
   LL-2,6-Diaminoheptanedioate <=> Meso-2,6-Diaminoheptanedioate  (cytosol)
   Genes: WP_046861785.1

13. Diaminopimelate decarboxylase (DAPDC), EC 4.1.1.20
   Meso-2,6-Diaminoheptanedioate + H+ => CO2 + L-Lysine  (cytosol)
   Genes: WP_046867708.1